A KEGG organism pathway
Organism: Microbacterium rhizosphaerae (Prokaryotes > Bacteria > Actinomycetota > Microbacterium) (part 2 of 3)
Projected from a reference pathway through KEGG orthologs, so not all of it need apply to this organism.

## Reaction sequence 15
9. Demethylmenaquinol <=> Menaquinol. Demethylmenaquinol + S-Adenosyl-L-methionine <=> Menaquinol + S-Adenosyl-L-homocysteine (R09736, EC 2.1.1.163). Catalysed by demethylmenaquinone methyltransferase / 2-methoxy-6-polyprenyl-1,4-benzoquinol methylase: SM116_15590.

## Reaction sequence 16 (genes listed for only part of it)
1. Chorismate <=> Anthranilate. Reaction R00985 or R00986. No gene is listed for this step.
2. Anthranilate <=> N-(5-Phospho-D-ribosyl)anthranilate. N-(5-Phospho-D-ribosyl)anthranilate + Diphosphate <=> Anthranilate + 5-Phospho-alpha-D-ribose 1-diphosphate (R01073, EC 2.4.2.18). Catalysed by anthranilate phosphoribosyltransferase: trpD (SM116_07985).
3. N-(5-Phospho-D-ribosyl)anthranilate <=> 1-(2-Carboxyphenylamino)-1-deoxy-D-ribulose 5-phosphate (R03509, EC 5.3.1.24). Catalysed by phosphoribosyl isomerase A: priA.
4. 1-(2-Carboxyphenylamino)-1-deoxy-D-ribulose 5-phosphate <=> Indoleglycerol phosphate. 1-(2-Carboxyphenylamino)-1-deoxy-D-ribulose 5-phosphate <=> Indoleglycerol phosphate + CO2 + H2O (R03508, EC 4.1.1.48). Catalysed by indole-3-glycerol phosphate synthase: trpC (SM116_09745).
5. Indoleglycerol phosphate <=> L-Tryptophan. L-Serine + Indoleglycerol phosphate <=> L-Tryptophan + D-Glyceraldehyde 3-phosphate + H2O (R02722, EC 4.2.1.20). Catalysed by tryptophan synthase alpha chain: trpA (SM116_09755); tryptophan synthase beta chain: trpB (SM116_09750).

## Reaction sequence 17 (genes listed for only part of it)
1. L-Valine <=> 3-Methyl-2-oxobutanoic acid. Reaction R01214 (SM116_11135), as in step 5 of reaction sequence 1.
2. 3-Methyl-2-oxobutanoic acid <=> 2-Dehydropantoate. 5,10-Methylenetetrahydrofolate + 3-Methyl-2-oxobutanoic acid + H2O <=> Tetrahydrofolate + 2-Dehydropantoate (R01226, EC 2.1.2.11). Catalysed by 3-methyl-2-oxobutanoate hydroxymethyltransferase: panB (SM116_11270).
3. 2-Dehydropantoate <=> (R)-Pantoate. Reaction R02472. No gene is listed for this step.
4. New starting compound: L-Aspartate <=> beta-Alanine. L-Aspartate <=> beta-Alanine + CO2 (R00489, EC 4.1.1.11, 4.1.1.15). Catalysed by aspartate 1-decarboxylase: panD (SM116_16285); glutamate decarboxylase: SM116_02380.
5. (R)-Pantoate + beta-Alanine <=> Pantothenate. ATP + (R)-Pantoate + beta-Alanine <=> AMP + Diphosphate + Pantothenate (R02473, EC 6.3.2.1). Catalysed by pantoate--beta-alanine ligase: SM116_00345, panC (SM116_11280).

## Reaction sequence 18
1. Chorismate <=> Prephenate (R01715, EC 5.4.99.5). Catalysed by chorismate mutase: SM116_01060.
2. Prephenate <=> Phenylpyruvate. Prephenate <=> Phenylpyruvate + H2O + CO2 (R01373, EC 4.2.1.51). Catalysed by prephenate dehydratase: pheA (SM116_04170).
3. Phenylpyruvate <=> L-Phenylalanine. L-Phenylalanine + 2-Oxoglutarate <=> Phenylpyruvate + L-Glutamate (R00694, EC 2.6.1.1, 2.6.1.9). Catalysed by aspartate aminotransferase: SM116_14940; histidinol-phosphate aminotransferase: SM116_01750, SM116_07080.

## Reaction sequence 19 (genes listed for only part of it)
1. D-Glucose 1-phosphate <=> ADP-glucose. ATP + D-Glucose 1-phosphate <=> Diphosphate + ADP-glucose (R00948, EC 2.7.7.27). Catalysed by glucose-1-phosphate adenylyltransferase: SM116_10100.
2. ADP-glucose <=> Amylose. Reaction R02421. No gene is listed for this step.
3. Amylose <=> Starch (R02110, EC 2.4.1.18). Catalysed by 1,4-alpha-glucan branching enzyme: glgB (SM116_10405).
4. Starch <=> Maltodextrin. Starch + n H2O <=> (n+1) Maltodextrin (R11261, EC 3.2.1.68). Catalysed by isoamylase: glgX (SM116_10395), glgX (SM116_10525).
5. Maltodextrin <=> 1-alpha-D-[(1->4)-alpha-D-Glucosyl](n-1)-alpha-D-glucopyranoside. Reaction R01824. No gene is listed for this step.
6. 1-alpha-D-[(1->4)-alpha-D-Glucosyl](n-1)-alpha-D-glucopyranoside <=> alpha,alpha-Trehalose. Reaction R11256. No gene is listed for this step.

## Further reactions
- OPC8-CoA <=> trans-2-Enoyl-OPC8-CoA. OPC8-CoA + FAD <=> trans-2-Enoyl-OPC8-CoA + FADH2 (R07888, EC 1.3.3.6). Catalysed by acyl-CoA oxidase: SM116_00660.
- 3-Oxo-OPC8-CoA <=> OPC6-CoA. OPC6-CoA + Acetyl-CoA <=> CoA + 3-Oxo-OPC8-CoA (R07891, EC 2.3.1.16). Catalysed by acetyl-CoA acyltransferase: SM116_03085, SM116_09335.
- OPC6-CoA <=> trans-2-Enoyl-OPC6-CoA. OPC6-CoA + FAD <=> trans-2-Enoyl-OPC6-CoA + FADH2 (R07892, EC 1.3.3.6). Catalysed by acyl-CoA oxidase: SM116_00660.
- 3-Oxo-OPC6-CoA <=> OPC4-CoA. OPC4-CoA + Acetyl-CoA <=> CoA + 3-Oxo-OPC6-CoA (R07895, EC 2.3.1.16). Catalysed by acetyl-CoA acyltransferase: SM116_03085, SM116_09335.
- OPC4-CoA <=> trans-2-Enoyl-OPC4-CoA. OPC4-CoA + FAD <=> trans-2-Enoyl-OPC4-CoA + FADH2 (R07896, EC 1.3.3.6). Catalysed by acyl-CoA oxidase: SM116_00660.
- 3-Oxo-OPC4-CoA <=> (+)-7-Isojasmonic acid CoA. (+)-7-Isojasmonic acid CoA + Acetyl-CoA <=> CoA + 3-Oxo-OPC4-CoA (R07899, EC 2.3.1.16). Catalysed by acetyl-CoA acyltransferase: SM116_03085, SM116_09335.
- Acetyl-CoA <=> Acetoacetyl-CoA. 2 Acetyl-CoA <=> CoA + Acetoacetyl-CoA (R00238, EC 2.3.1.16, 2.3.1.9). Catalysed by acetyl-CoA C-acetyltransferase: SM116_10990, SM116_11240; acetyl-CoA acyltransferase: SM116_03085, SM116_09335.
- Chorismate <=> 2-Amino-2-deoxyisochorismate. 2-Amino-2-deoxyisochorismate + L-Glutamate <=> Chorismate + L-Glutamine (R08956, EC 2.6.1.86). Catalysed by 2-amino-4-deoxychorismate synthase: SM116_13660.
- 2-Phosphoglycolate <=> Glycolate. 2-Phosphoglycolate + H2O <=> Glycolate + Orthophosphate (R01334, EC 3.1.3.18). Catalysed by phosphoglycolate phosphatase: SM116_01180.
- Glycolate + Oxygen <=> Glyoxylate + Hydrogen peroxide (R00475, EC 1.1.3.15). Catalysed by glycolate dehydrogenase FAD-linked subunit: SM116_01685, SM116_05050.
- Glycine <=> L-Serine. 5,10-Methylenetetrahydrofolate + Glycine + H2O <=> Tetrahydrofolate + L-Serine (R00945, EC 2.1.2.1). Catalysed by glycine hydroxymethyltransferase: glyA (SM116_05115).
- Glycine <=> Ammonia. Glycine + Tetrahydrofolate + NAD+ <=> 5,10-Methylenetetrahydrofolate + Ammonia + CO2 + NADH + H+ (R01221, EC 1.4.1.27). Catalysed by glycine cleavage system P protein (glycine dehydrogenase): gcvP (SM116_11865); glycine cleavage system P protein (glycine dehydrogenase) subunit 1: gcvPA (SM116_02995); glycine cleavage system P protein (glycine dehydrogenase) subunit 2: gcvPB (SM116_03000); dihydrolipoyl dehydrogenase: lpdA (SM116_07710), lpdA (SM116_09225); glycine cleavage system T protein (aminomethyltransferase): SM116_11875; glycine cleavage system H protein: gcvH (SM116_11870).
- 2-Methoxy-6-all-trans-polyprenyl-1,4-benzoquinol <=> 5-Methoxy-2-methyl-3-(all-trans-polyprenyl)benzene-1,4-diol. S-Adenosyl-L-methionine + 2-Methoxy-6-all-trans-polyprenyl-1,4-benzoquinol <=> S-Adenosyl-L-homocysteine + 5-Methoxy-2-methyl-3-(all-trans-polyprenyl)benzene-1,4-diol (R09737, EC 2.1.1.201). Catalysed by demethylmenaquinone methyltransferase / 2-methoxy-6-polyprenyl-1,4-benzoquinol methylase: SM116_15590.
- D-Fructose 6-phosphate <=> D-Mannose 6-phosphate. D-Mannose 6-phosphate <=> D-Fructose 6-phosphate (R00772, EC 5.3.1.8). Catalysed by mannose-6-phosphate isomerase: manA (SM116_07580).
- D-Mannose 6-phosphate <=> D-Mannose 1-phosphate (R01818, EC 5.4.2.8). Catalysed by phosphomannomutase: SM116_05700.
- D-Mannose 1-phosphate <=> GDP-mannose. GTP + D-Mannose 1-phosphate <=> Diphosphate + GDP-mannose (R00885, EC 2.7.7.13). Catalysed by mannose-1-phosphate guanylyltransferase: SM116_05575.
- L-Galactose <=> L-Galactono-1,4-lactone. L-Galactose + NAD+ <=> L-Galactono-1,4-lactone + NADH + H+ (R07675, EC 1.1.1.122). Catalysed by D-threo-aldose 1-dehydrogenase: SM116_01980, SM116_03670, SM116_15370, SM116_16535.
- Uroporphyrinogen III <=> Precorrin 2. 2 S-Adenosyl-L-methionine + Uroporphyrinogen III <=> 2 S-Adenosyl-L-homocysteine + Precorrin 2 (R03194, EC 2.1.1.107). Catalysed by uroporphyrin-III C-methyltransferase: cobA (SM116_02165), cobA (SM116_10545).
- Anthraniloyl-CoA <=> 2-Methylquinolin-4-ol. Anthraniloyl-CoA + 2 Malonyl-CoA <=> 2-Methylquinolin-4-ol + 3 CO2 + 3 CoA (R12049, EC 2.3.1.-). Catalysed by acyl carrier protein: SM116_09115, SM116_10915.
- Indoleglycerol phosphate <=> Indole. Indoleglycerol phosphate <=> Indole + D-Glyceraldehyde 3-phosphate (R02340, EC 4.2.1.20). Catalysed by tryptophan synthase alpha chain: trpA; tryptophan synthase beta chain: trpB.
- L-Methionine <=> S-Adenosyl-L-methionine. Orthophosphate + Diphosphate + S-Adenosyl-L-methionine <=> ATP + L-Methionine + H2O (R00177, EC 2.5.1.6). Catalysed by S-adenosylmethionine synthetase: metK (SM116_09690).
- L-Arogenate <=> L-Phenylalanine. L-Arogenate <=> L-Phenylalanine + H2O + CO2 (R00691, EC 4.2.1.51). Catalysed by prephenate dehydratase: pheA.
- 3-Dehydroshikimate <=> 3,4-Dihydroxybenzoate. 3-Dehydroshikimate <=> 3,4-Dihydroxybenzoate + H2O (R01627, EC 4.2.1.118). Catalysed by 3-dehydroshikimate dehydratase: SM116_09605.
- L-Glutamate + L-Cysteine => gamma-L-Glutamyl-L-cysteine. ATP + L-Glutamate + L-Cysteine <=> ADP + Orthophosphate + gamma-L-Glutamyl-L-cysteine (R00894, EC 6.3.2.2). Catalysed by glutamate---cysteine ligase: SM116_18250.
- trans,trans-Farnesyl diphosphate <=> di-trans,poly-cis-Undecaprenyl diphosphate. trans,trans-Farnesyl diphosphate + 8 Isopentenyl diphosphate <=> di-trans,poly-cis-Undecaprenyl diphosphate + 8 Diphosphate (R06447, EC 2.5.1.31). Catalysed by undecaprenyl diphosphate synthase: SM116_09020.
- Acyl-carrier protein + Malonyl-CoA <=> Malonyl-[acyl-carrier protein]. Malonyl-CoA + Acyl-carrier protein <=> CoA + Malonyl-[acyl-carrier protein] (R01626, EC 2.3.1.39). Catalysed by [acyl-carrier-protein] S-malonyltransferase: SM116_09125.
- Acetyl-CoA <=> Malonyl-CoA. ATP + Acetyl-CoA + HCO3- <=> ADP + Orthophosphate + Malonyl-CoA (R00742, EC 6.4.1.2). Catalysed by acetyl-CoA/propionyl-CoA/long-chain acyl-CoA carboxylase, biotin carboxylase, biotin carboxyl carrier protein: SM116_05730, SM116_10030.
- Acetaldehyde <=> Acetate. Acetaldehyde + NAD+ + H2O <=> Acetate + NADH + H+ (R00710, EC 1.2.1.3). Catalysed by aldehyde dehydrogenase (NAD+): SM116_02100, SM116_13545.
- Acetate <=> Acetyl-CoA. ATP + Acetate + CoA <=> AMP + Diphosphate + Acetyl-CoA (R00235, EC 6.2.1.1). Catalysed by acetyl-CoA synthetase: acsA (SM116_10895), acs (SM116_14135), SM116_14975.
- Propanoyl-CoA + Acetyl-CoA <=> 2-Methylacetoacetyl-CoA. Propanoyl-CoA + Acetyl-CoA <=> CoA + 2-Methylacetoacetyl-CoA (R00927, EC 2.3.1.16). Catalysed by acetyl-CoA acyltransferase: SM116_03085, SM116_09335.
- cis-beta-D-Glucosyl-2-hydroxycinnamate <=> cis-2-Hydroxycinnamate. cis-beta-D-Glucosyl-2-hydroxycinnamate + H2O <=> cis-2-Hydroxycinnamate + D-Glucose (R04998, EC 3.2.1.21). Catalysed by beta-glucosidase: SM116_00685, SM116_03775, SM116_03895, SM116_16640; beta-glucosidase: SM116_00910, SM116_03780, SM116_08905, SM116_15965, SM116_16625.
- Acetaldehyde <=> Acetate. Acetaldehyde + NADP+ + H2O <=> Acetate + NADPH + H+ (R00711, EC 1.2.1.-). Catalysed by aldehyde dehydrogenase: SM116_01445.
- Malonyl-CoA <=> Dodecanoyl-[acyl-carrier protein]. Malonyl-CoA + Acetyl-CoA <=> Dodecanoyl-[acyl-carrier protein] (R11671). Catalysed by 3-oxoacyl-[acyl-carrier protein] reductase: fabG (SM116_10110), SM116_15790; [acyl-carrier-protein] S-malonyltransferase: SM116_09125.
- L-Aspartate <=> Oxaloacetate. L-Aspartate + 2-Oxoglutarate <=> Oxaloacetate + L-Glutamate (R00355, EC 2.6.1.1). Catalysed by aspartate aminotransferase: SM116_14940.
- Pyruvate <=> Phosphoenolpyruvate. ATP + Pyruvate + H2O <=> AMP + Phosphoenolpyruvate + Orthophosphate (R00199, EC 2.7.9.2). Catalysed by pyruvate, water dikinase: SM116_02125, ppsA (SM116_10940), ppsA (SM116_15085).
- Pyruvate <=> Phosphoenolpyruvate. ATP + Pyruvate <=> ADP + Phosphoenolpyruvate (R00200, EC 2.7.1.40). Catalysed by pyruvate kinase: pyk (SM116_09775), pyk (SM116_10530).
- Pyruvate <=> Acetyl-CoA. Pyruvate + CoA + NAD+ <=> Acetyl-CoA + CO2 + NADH + H+ (R00209, EC 1.2.1.104). Catalysed by pyruvate dehydrogenase E1 component subunit alpha: pdhA (SM116_10900); pyruvate dehydrogenase E1 component subunit beta: SM116_10905; pyruvate dehydrogenase E1 component: aceE (SM116_09135), aceE (SM116_13800); dihydrolipoyl dehydrogenase: lpdA; pyruvate dehydrogenase E2 component (dihydrolipoyllysine-residue acetyltransferase): sucB (SM116_09220), SM116_10910.
- Oxaloacetate <=> Phosphoenolpyruvate. GTP + Oxaloacetate <=> GDP + Phosphoenolpyruvate + CO2 (R00431, EC 4.1.1.32). Catalysed by phosphoenolpyruvate carboxykinase (GTP): SM116_05455.
- Oxaloacetate <=> Phosphoenolpyruvate. ITP + Oxaloacetate <=> IDP + Phosphoenolpyruvate + CO2 (R00726, EC 4.1.1.32). Catalysed by phosphoenolpyruvate carboxykinase (GTP): SM116_05455.
- Dopamine <=> 3,4-Dihydroxyphenylacetaldehyde. Dopamine + H2O + Oxygen <=> 3,4-Dihydroxyphenylacetaldehyde + Ammonia + Hydrogen peroxide (R04300, EC 1.4.3.21). Catalysed by primary-amine oxidase: SM116_05425, SM116_12530, SM116_15035.
- L-Tyrosine <=> 3-(4-Hydroxyphenyl)pyruvate. L-Tyrosine + 2-Oxoglutarate <=> 3-(4-Hydroxyphenyl)pyruvate + L-Glutamate (R00734, EC 2.6.1.1, 2.6.1.9). Catalysed by aspartate aminotransferase: SM116_14940; histidinol-phosphate aminotransferase: SM116_01750, SM116_07080.
- Isopentenyl diphosphate + Geranyl diphosphate <=> 2-cis,6-trans-Farnesyl diphosphate. Geranyl diphosphate + Isopentenyl diphosphate <=> 2-cis,6-trans-Farnesyl diphosphate + Diphosphate (R08528, EC 2.5.1.68). Catalysed by short-chain Z-isoprenyl diphosphate synthase: SM116_12230.
- Dimethylallyl diphosphate <=> tRNA containing 6-isopentenyladenosine. Dimethylallyl diphosphate + tRNA adenine <=> Diphosphate + tRNA containing 6-isopentenyladenosine (R01122, EC 2.5.1.75). Catalysed by tRNA dimethylallyltransferase: miaA (SM116_07030).
- Dimethylallyl diphosphate <=> 1-Hydroxy-2-methyl-2-butenyl 4-diphosphate. Dimethylallyl diphosphate + 2 Oxidized ferredoxin + H2O <=> 1-Hydroxy-2-methyl-2-butenyl 4-diphosphate + 2 Reduced ferredoxin + 2 H+ (R08210, EC 1.17.7.4). Catalysed by 4-hydroxy-3-methylbut-2-en-1-yl diphosphate reductase: SM116_12175.
- Menaquinone <=> Menaquinol. Menaquinone + H+ + NADH <=> Menaquinol + NAD+ (R02964, EC 1.6.5.2). Catalysed by NAD(P)H dehydrogenase (quinone): SM116_14275.
- Phylloquinol <=> Phylloquinone. Phylloquinone + NADH + H+ <=> Phylloquinol + NAD+ (R03816, EC 1.6.5.2). Catalysed by NAD(P)H dehydrogenase (quinone): SM116_14275.
- L-Valine <=> 3-Methyl-2-oxobutanoic acid. L-Valine + Pyruvate <=> 3-Methyl-2-oxobutanoic acid + L-Alanine (R01215, EC 2.6.1.66). Catalysed by alanine-synthesizing transaminase: SM116_06105.
- 2-Oxoglutarate <=> Succinyl-CoA. 2-Oxoglutarate + CoA + NAD+ <=> Succinyl-CoA + CO2 + NADH + H+ (R08549, EC 1.2.1.105). Catalysed by dihydrolipoyl dehydrogenase: lpdA; multifunctional 2-oxoglutarate metabolism enzyme: SM116_06200.
- L-Glutamate <=> 2-Oxoglutarate. 2 L-Glutamate + NADP+ <=> L-Glutamine + 2-Oxoglutarate + NADPH + H+ (R00114, EC 1.4.1.13). Catalysed by glutamate synthase (NADPH) large chain: gltB (SM116_09765); glutamate synthase (NADPH) small chain: SM116_09770.
- L-Glutamate <=> L-Glutamyl 5-phosphate. ATP + L-Glutamate <=> ADP + L-Glutamyl 5-phosphate (R00239, EC 2.7.2.11). Catalysed by glutamate 5-kinase: proB (SM116_08395).
- L-Glutamate <=> N-Acetyl-L-glutamate. Acetyl-CoA + L-Glutamate <=> CoA + N-Acetyl-L-glutamate (R00259, EC 2.3.1.1). Catalysed by amino-acid N-acetyltransferase: SM116_00195; glutamate N-acetyltransferase / amino-acid N-acetyltransferase: argJ (SM116_07195).
- N-Acetyl-L-glutamate <=> N-Acetyl-L-glutamate 5-phosphate. ATP + N-Acetyl-L-glutamate <=> ADP + N-Acetyl-L-glutamate 5-phosphate (R02649, EC 2.7.2.8). Catalysed by acetylglutamate kinase: argB (SM116_07200).
- Uroporphyrinogen I <=> Coproporphyrinogen I. Uroporphyrinogen I <=> Coproporphyrinogen I + 4 CO2 (R04972, EC 4.1.1.37). Catalysed by uroporphyrinogen decarboxylase: hemE.
- Coproporphyrinogen III <=> Coproporphyrin III. Coproporphyrinogen III + 3 Oxygen <=> Coproporphyrin III + 3 Hydrogen peroxide (R04178, EC 1.3.3.15). Catalysed by protoporphyrinogen/coproporphyrinogen III oxidase: SM116_03105.
- Protoporphyrin <=> Magnesium protoporphyrin. ATP + Protoporphyrin + Magnesium cation + H2O <=> ADP + Orthophosphate + Magnesium protoporphyrin + 2 H+ (R03877, EC 6.6.1.1). Catalysed by magnesium chelatase subunit I: SM116_16370.
- Heme <=> Heme O. Heme + H2O + trans,trans-Farnesyl diphosphate <=> Heme O + Diphosphate (R07411, EC 2.5.1.141). Catalysed by heme o synthase: SM116_10200.
- Heme O <=> Heme A. Heme O + H2O + 2 Acceptor <=> Heme A + 2 Reduced acceptor (R07412, EC 1.17.99.9). Catalysed by heme a synthase: SM116_10180.
- 3-Phospho-D-glycerate <=> 3-Phospho-D-glyceroyl phosphate. ATP + 3-Phospho-D-glycerate <=> ADP + 3-Phospho-D-glyceroyl phosphate (R01512, EC 2.7.2.3). Catalysed by phosphoglycerate kinase: SM116_10250.
- 3-Phospho-D-glycerate <=> 3-Phosphonooxypyruvate. 3-Phospho-D-glycerate + NAD+ <=> 3-Phosphonooxypyruvate + NADH + H+ (R01513, EC 1.1.1.95). Catalysed by D-3-phosphoglycerate dehydrogenase / 2-oxoglutarate reductase: serA (SM116_11170).
- L-Serine <=> Pyruvate. L-Serine <=> Pyruvate + Ammonia (R00220, EC 4.3.1.17, 4.3.1.19). Catalysed by L-serine dehydratase: SM116_16090; threonine dehydratase: ilvA (SM116_12255).
- L-Serine <=> O-Phospho-L-serine. O-Phospho-L-serine + H2O <=> L-Serine + Orthophosphate (R00582, EC 3.1.3.3). Catalysed by phosphoserine phosphatase: serB (SM116_10105).
- O-Phospho-L-serine <=> 3-Phosphonooxypyruvate. O-Phospho-L-serine + 2-Oxoglutarate <=> 3-Phosphonooxypyruvate + L-Glutamate (R04173, EC 2.6.1.52). Catalysed by phosphoserine aminotransferase: serC (SM116_13680).
- L-Cystathionine <=> L-Homocysteine. L-Cystathionine + H2O <=> L-Homocysteine + Ammonia + Pyruvate (R01286, EC 4.4.1.13). Catalysed by cysteine-S-conjugate beta-lyase: SM116_10145.
- L-Homocysteine <=> L-Methionine. 5-Methyltetrahydrofolate + L-Homocysteine <=> Tetrahydrofolate + L-Methionine (R00946, EC 2.1.1.13). Catalysed by 5-methyltetrahydrofolate--homocysteine methyltransferase: SM116_15725.
- 2-(2'-Methylthio)ethylmalic acid <=> 3-(2'-Methylthio)ethylmalic acid (R08620, EC 4.2.1.170). Catalysed by 3-isopropylmalate/(R)-2-methylmalate dehydratase large subunit: leuC.
- 2-Oxo-5-methylthiopentanoic acid <=> Homomethionine. 2-Oxo-5-methylthiopentanoic acid + L-Amino acid <=> Homomethionine + 2-Oxo acid (R08622, EC 2.6.1.-). Catalysed by branched-chain amino acid aminotransferase: SM116_11135.
- L-Homocysteine <=> L-Methionine. 5-Methyltetrahydropteroyltri-L-glutamate + L-Homocysteine <=> Tetrahydropteroyltri-L-glutamate + L-Methionine (R04405, EC 2.1.1.14). Catalysed by 5-methyltetrahydropteroyltriglutamate--homocysteine methyltransferase: metE (SM116_07060).
- 2-Phospho-D-glycerate <=> Phosphoenolpyruvate. 2-Phospho-D-glycerate <=> Phosphoenolpyruvate + H2O (R00658, EC 4.2.1.11). Catalysed by enolase 1/2/3: eno (SM116_12345), SM116_16530.
- 2-Phospho-D-glycerate <=> 3-Phospho-D-glycerate (R01518, EC 5.4.2.11). Catalysed by 2,3-bisphosphoglycerate-dependent phosphoglycerate mutase: SM116_13905.
- Ammonia <=> Carbamoyl phosphate. ATP + Ammonia + HCO3- <=> ADP + Carbamoyl phosphate + H2O (R00150, EC 2.7.2.2). Catalysed by carbamate kinase: SM116_07240.
- Ammonia <=> L-Glutamine. L-Glutamine + H2O <=> L-Glutamate + Ammonia (R00256, EC 3.5.1.2, 6.3.5.5). Catalysed by carbamoyl-phosphate synthase large subunit: carB; carbamoyl-phosphate synthase small subunit: carA; phosphoribosylformylglycinamidine synthase subunit PurQ / glutaminase: purQ (SM116_00935).
- L-Proline <=> (S)-1-Pyrroline-5-carboxylate. L-Proline + NAD+ <=> (S)-1-Pyrroline-5-carboxylate + NADH + H+ (R01248, EC 1.5.1.2). Catalysed by pyrroline-5-carboxylate reductase: proC (SM116_15880).
- L-Proline <=> (S)-1-Pyrroline-5-carboxylate. L-Proline + NADP+ <=> (S)-1-Pyrroline-5-carboxylate + NADPH + H+ (R01251, EC 1.5.1.2). Catalysed by pyrroline-5-carboxylate reductase: proC.
- L-Proline <=> (S)-1-Pyrroline-5-carboxylate. L-Proline + Quinone <=> (S)-1-Pyrroline-5-carboxylate + Hydroquinone (R01253, EC 1.5.5.2). Catalysed by RHH-type transcriptional regulator, proline utilization regulon repressor / proline dehydrogenase / delta 1-pyrroline-5-carboxylate dehydrogenase: SM116_03485.
- ATP + Glycerol <=> ADP + sn-Glycerol 3-phosphate (R00847, EC 2.7.1.30). Catalysed by glycerol kinase: glpK (SM116_05520).
- Links sn-Glycerol 3-phosphate and Glycerol. sn-Glycerol 3-phosphate + H2O <=> Glycerol + Orthophosphate (R00841, EC 3.1.3.21). Catalysed by glycerol-1-phosphatase: SM116_14665.
- Links D-Glyceraldehyde and D-Glycerate. D-Glyceraldehyde + NAD+ + H2O <=> D-Glycerate + NADH + H+ (R01752, EC 1.2.1.3). Catalysed by aldehyde dehydrogenase (NAD+): SM116_02100, SM116_13545.
- Phosphatidate <=> CDP-diacylglycerol. CTP + Phosphatidate <=> Diphosphate + CDP-diacylglycerol (R01799, EC 2.7.7.41). Catalysed by phosphatidate cytidylyltransferase: SM116_10445.
- Phosphatidate <=> 1-Acyl-sn-glycerol 3-phosphate. Phosphatidate + CoA <=> 1-Acyl-sn-glycerol 3-phosphate + Acyl-CoA (R02241, EC 2.3.1.51). Catalysed by 1-acyl-sn-glycerol-3-phosphate acyltransferase: SM116_06925, SM116_07770.
- Phosphatidylcholine <=> 1,2-Diacyl-sn-glycerol. Phosphatidylcholine + H2O <=> 1,2-Diacyl-sn-glycerol + Choline phosphate (R01312, EC 3.1.4.3). Catalysed by phospholipase C: SM116_00045, SM116_01030, SM116_01745.
- 1,2-Diacyl-sn-glycerol <=> Phosphatidate. ATP + 1,2-Diacyl-sn-glycerol <=> ADP + Phosphatidate (R02240, EC 2.7.1.107). Catalysed by diacylglycerol kinase (ATP): SM116_06180.
- Links Triacylglycerol and 1,2-Diacyl-sn-glycerol. Triacylglycerol + CoA <=> 1,2-Diacyl-sn-glycerol + Acyl-CoA (R02251, EC 2.3.1.20). Catalysed by wax synthase / diacylglycerol O-acyltransferase: SM116_16915.
- Phosphatidylethanolamine <=> 1,2-Diacyl-sn-glycerol. Phosphatidylethanolamine + H2O <=> 1,2-Diacyl-sn-glycerol + Ethanolamine phosphate (R02052, EC 3.1.4.3). Catalysed by phospholipase C: SM116_00045, SM116_01030, SM116_01745.
- ADP <=> ATP. ATP + NDP <=> ADP + Nucleoside triphosphate (R00331, EC 2.7.4.6). Catalysed by nucleoside-diphosphate kinase: ndk (SM116_08350).
- L-Ornithine <=> L-Glutamate 5-semialdehyde. L-Ornithine + 2-Oxoglutarate <=> L-Glutamate 5-semialdehyde + L-Glutamate (R00667, EC 2.6.1.13). Catalysed by ornithine--oxo-acid transaminase: rocD (SM116_03540).
- L-Glutamate 5-semialdehyde <=> L-Glutamyl 5-phosphate. L-Glutamate 5-semialdehyde + Orthophosphate + NADP+ <=> L-Glutamyl 5-phosphate + NADPH + H+ (R03313, EC 1.2.1.41). Catalysed by glutamate-5-semialdehyde dehydrogenase: SM116_08400.
- N-Acetyl-L-glutamate 5-semialdehyde <=> N-Acetyl-L-glutamate 5-phosphate. N-Acetyl-L-glutamate 5-semialdehyde + Orthophosphate + NADP+ <=> N-Acetyl-L-glutamate 5-phosphate + NADPH + H+ (R03443, EC 1.2.1.38). Catalysed by N-acetyl-gamma-glutamyl-phosphate reductase: argC (SM116_07190).
- L-Ornithine <=> Putrescine. L-Ornithine <=> Putrescine + CO2 (R00670, EC 4.1.1.17). Catalysed by ornithine decarboxylase: SM116_15905.
- N-Methylputrescine <=> 1-Methylpyrrolinium. N-Methylputrescine + Oxygen + H+ <=> 1-Methylpyrrolinium + Hydrogen peroxide + Ammonia (R04027, EC 1.4.3.21). Catalysed by primary-amine oxidase: SM116_05425, SM116_12530, SM116_15035.
- sn-Glycerol 3-phosphate <=> Glycerone phosphate. sn-Glycerol 3-phosphate + NAD+ <=> Glycerone phosphate + NADH + H+ (R00842, EC 1.1.1.94). Catalysed by glycerol-3-phosphate dehydrogenase (NAD(P)+): SM116_10700.
- sn-Glycerol 3-phosphate <=> Glycerone phosphate. sn-Glycerol 3-phosphate + NADP+ <=> Glycerone phosphate + NADPH + H+ (R00844, EC 1.1.1.94). Catalysed by glycerol-3-phosphate dehydrogenase (NAD(P)+): SM116_10700.
- sn-Glycerol 3-phosphate <=> Glycerone phosphate. sn-Glycerol 3-phosphate + FAD <=> Glycerone phosphate + FADH2 (R00848, EC 1.1.5.3). Catalysed by glycerol-3-phosphate dehydrogenase: SM116_05515, SM116_06190.
- D-Ribulose 5-phosphate <=> D-Xylulose 5-phosphate (R01529, EC 5.1.3.1). Catalysed by ribulose-phosphate 3-epimerase: rpe (SM116_09710).

This pathway is Biosynthesis of secondary metabolites - Microbacterium rhizosphaerae.
KEGG pathway mrg01110
